Cysteine Metabolism in Actinomyces neuii subsp neuii DSM 8576
Subsystem of EMBL GEMs Actinomyces neuii subsp neuii DSM 8576, a genome-scale metabolic model of Actinomyces neuii subsp neuii DSM 8576. It holds 7 reactions and 7 genes.
The model file names no subsystems; reactions are grouped by the subsystem or pathway that their identifiers have in BiGG, VMH, KEGG or MetaCyc, so a group may be only a fragment of its pathway.

reaction | equation | compartment | EC | gene rule | PMID
AMPTASECG: Alanyl aminopeptidase (cys-gly) | Cys-Gly + H2O => L-Cysteine + Glycine | cytosol | 3.4.13.18 | WP_024332273.1 | -
CYSDS: Cysteine Desulfhydrase | L-Cysteine + H2O => Hydrogen sulfide + Ammonium + Pyruvate | cytosol | 4.4.1.8 | WP_024331605.1 | -
CYSS: Cysteine synthase | O-Acetyl-L-serine + Hydrogen sulfide => Acetate + L-Cysteine + H+ | cytosol | 2.5.1.65 | WP_024332277.1 | -
BPNT: 3',5'-bisphosphate nucleotidase | H2O + Adenosine 3',5'-bisphosphate => AMP + Phosphate | cytosol | 3.1.3.7 | - | -
SADT2: Sulfate adenyltransferase | ATP + GTP + H2O + Sulfate => Adenosine 5'-phosphosulfate + GDP + Phosphate + Diphosphate | cytosol | 2.7.7.4 | WP_024331115.1 | -
ADSK: Adenylyl-sulfate kinase | Adenosine 5'-phosphosulfate + ATP => ADP + H+ + 3'-Phosphoadenylyl sulfate | cytosol | 2.7.1.25 | WP_024331004.1 | -
SERAT: Serine O-acetyltransferase | Acetyl-CoA + L-Serine <=> O-Acetyl-L-serine + CoA | cytosol | 2.3.1.30 | WP_024332207.1 or WP_024332276.1 | -